Alanine and Aspartate Metabolism in an organism or community that the file does not name
Subsystem of SRR9205541.asm1 (Gibbons-Lab/2021_microbiome_course_data), a genome-scale metabolic model of an organism or community that the file does not name. It holds 9 reactions and 10 genes.
The model file names no subsystems; reactions are grouped by the subsystem or pathway that their identifiers have in BiGG, VMH, KEGG or MetaCyc, so a group may be only a fragment of its pathway.

reaction | equation | compartment | EC | gene rule | PMID
Alanine racemase | L-Alanine <=> D-Alanine | cytosol | 5.1.1.1 | k141_64_40 or k141_65_168 | -
L-alanine transaminase | 2-Oxoglutarate + L-Alanine <=> L-Glutamate + Pyruvate | cytosol | 2.6.1.2 | k141_19_157 | -
Aspartate transaminase | 2-Oxoglutarate + L-Aspartate <=> L-Glutamate + Oxaloacetate | cytosol | 2.6.1.1 | k141_13_24 or k141_13_40 or k141_19_157 | -
L-asparaginase | L-Asparagine + H2O => L-Aspartate + Ammonium | periplasm | 3.5.1.1, 3.5.1.38, 3.5.5.4 | k141_50_111 | -
L-asparaginase | L-Asparagine + H2O => L-Aspartate + Ammonium | cytosol | 3.5.1.1, 3.5.1.38, 3.5.5.4 | k141_44_8 or k141_50_111 | -
Asparagine synthase (glutamine-hydrolysing) | L-Aspartate + ATP + L-Glutamine + H2O => AMP + L-Asparagine + L-Glutamate + H+ + Diphosphate | cytosol | 6.3.5.4 | k141_27_35 or k141_44_8 | -
Asparagine synthetase | L-Aspartate + ATP + Ammonium => AMP + L-Asparagine + H+ + Diphosphate | cytosol | 6.3.1.1, 6.3.5.4 | k141_27_35 | -
L-aspartate oxidase | L-Aspartate + H2O + O2 => Hydrogen peroxide + Ammonium + Oxaloacetate | cytosol | 1.4.3.16, 1.4.3.2 | k141_60_295 | -
L-aspartase | L-Aspartate => Fumarate + Ammonium | cytosol | 4.3.1.1 | k141_65_176 | -

Genes: k141_64_40, k141_65_168, k141_19_157, k141_44_8, k141_50_111, k141_27_35, k141_60_295, k141_65_176, k141_13_24, k141_13_40